Pathway: Bacterial chemotaxis - Pantoea sp. SOD02
KEGG pathway panz02030
Organism: Pantoea sp. SOD02 (Prokaryotes > Bacteria > Enterobacteria > Pantoea)
Genes are placed on KEGG's reference pathway by orthology. The organism may not use every step.
Only part of this genome's gene assignments is listed here.
Class: Cellular Processes > Cell motility

Chemotaxis is the process by which cells sense chemical gradients in their environment and then move towards more favorable conditions. In chemotaxis, events at the receptors control autophosphorylation of the CheA histidine kinase, and the phosphohistidine is the substrate for the response regulator CheY, which catalyzes the transfer of the phosphoryl group to a conserved aspartate. The resulting CheY-P can interact with the switch mechanism in the motor. This interaction causes a change in behavior, such as in direction or speed of rotation of flagella.

Interactions and regulation (reference wiring, genes placed by orthology)
cheA activates NR302_02870 [cheB] by phosphorylation.
NR302_02870 [cheB] activates and inhibits NR302_08230 [tsr] group (NR302_08230 [tsr], NR302_08240 [tsr], NR302_11450 [tsr], NR302_11590 [trg]) by demethylation.
NR302_08230 [tsr] group activates cheA.
The complex of fliN + fliM + fliG acts indirectly on motA.
Maltose activates malE.
D-Galactose activates mglB.
mglB activates NR302_11590 [trg].
NR302_11590 [trg] activates cheA.
Serine activates NR302_08230 [tsr]/NR302_08240 [tsr]/NR302_11450 [tsr].
NR302_08230 [tsr]/NR302_08240 [tsr]/NR302_11450 [tsr] activates cheA.

Genes
fliG (NR302_02890): flagellar motor switch protein FliG [K02410]
fliG (NR302_11525): flagellar motor switch protein FliG [K02410]
fliM (NR302_02920): flagellar motor switch protein FliM [K02416]
fliM (NR302_11555): flagellar motor switch protein FliM [K02416]
fliN (NR302_02925): flagellar motor switch protein FliN [K02417]
fliN (NR302_11560): flagellar motor switch protein FliN [K02417]
motA (NR302_03075): chemotaxis protein MotA [K02556]
motA (NR302_08210): chemotaxis protein MotA [K02556]
cheA (NR302_03085): two-component system, chemotaxis family, sensor kinase CheA [K03407; EC 2.7.13.3]
cheA (NR302_08220): two-component system, chemotaxis family, sensor kinase CheA [K03407; EC 2.7.13.3]
NR302_02870: chemotaxis response regulator protein-glutamate methylesterase [K03412; EC 3.1.1.61, 3.5.1.44]
cheZ (NR302_02860): chemotaxis protein CheZ [K03414]
cheZ (NR302_08260): chemotaxis protein CheZ [K03414]
NR302_08230: methyl-accepting chemotaxis protein [K05874]
NR302_08240: methyl-accepting chemotaxis protein [K05874]
NR302_11450: methyl-accepting chemotaxis protein [K05874]
NR302_11590: methyl-accepting chemotaxis protein [K05876]
malE (NR302_20225): maltose/maltodextrin transport system substrate-binding protein [K10108]
mglB (NR302_12620): methyl-galactoside transport system substrate-binding protein [K10540]
